Path2Models BMID000000140629: Lipoic acid metabolism
Organism: Nitrosomonas sp. (strain Is79A3)
4 reactions and 2 genes.
The model assigns no subsystems; reactions are grouped by the KEGG pathway of their KEGG reaction, so a group may be only a fragment of its pathway. Arrows are two-way because the pipeline did not curate directions.

1. protein N6-(octanoyl)lysine:sulfur sulfurtransferase (MNXR60506_i), EC 2.8.1.8
   2 5'-deoxyadenosine + 2 L-methionine zwitterion + a [lipoyl-carrier protein] N6-lipoyl-L-lysine ⇌ 2 S-adenosyl-L-methionine + Protein N6-(octanoyl)lysine + 2 a sulfur acceptor  (intracellular)
   Genes: Nit79A3_2241
   KEGG R07767

2. octanoyl-[acp]:protein N6-octanoyltransferase (MNXR48828_i), EC 2.3.1.181
   apoprotein + octanoyl-[acyl-carrier protein] ⇌ Protein N6-(octanoyl)lysine + holo-[acyl-carrier protein]  (intracellular)
   Genes: Nit79A3_2240
   KEGG R07766

3. lipoyl-[acp]:protein N6-lipoyltransferase (MNXR60508_i), EC 2.3.1.181
   holo-[acyl-carrier protein] + a [lipoyl-carrier protein] N6-lipoyl-L-lysine ⇌ Lipoyl-[acp] + apoprotein  (intracellular)
   Genes: Nit79A3_2240
   KEGG R07769

4. octanoyl-[acp]:sulfur sulfurtransferase (MNXR60507_i), EC 2.8.1.8
   2 5'-deoxyadenosine + 2 L-methionine zwitterion + Lipoyl-[acp] ⇌ 2 S-adenosyl-L-methionine + 2 a sulfur acceptor + octanoyl-[acyl-carrier protein]  (intracellular)
   Genes: Nit79A3_2241
   KEGG R07768

Genes: Nit79A3_2241, Nit79A3_2240